AGORA2 Parabacteroides goldsteinii DSM 19448 WAL 12034: Cholesterol metabolism
Organism: Parabacteroides goldsteinii DSM 19448 WAL 12034
4 reactions and 3 genes.
Reactions are grouped by the subsystem they have in other AGORA2 strains.

- Dimethylallyl diphosphate + Isopentenyl diphosphate => Geranyl diphosphate + Diphosphate in the cytoplasm. Dimethylallyltranstransferase (EC 2.5.1.1), encoded by HMPREF1535_RS03850 and unknown genes.
- Geranyl diphosphate + Isopentenyl diphosphate => Farnesyl diphosphate + Diphosphate in the cytoplasm. Geranyltranstransferase (EC 2.5.1.10), encoded by unknown genes and HMPREF1535_RS03850.
- Farnesyl diphosphate + Isopentenyl diphosphate => 2-trans,6-trans,10-trans-geranylgeranyl diphosphate(3-) + Diphosphate in the cytoplasm. Farnesyltranstransferase (EC 2.5.1.29), encoded by HMPREF1535_RS03850.
- Farnesyl diphosphate + Isopentenyl diphosphate => Diphosphate + trans,trans,cis-Geranylgeranyl diphosphate in the cytoplasm. Farnesyltranstransferase (Trans, Trans, Cis-Geranylgeranyl Diphosphate-Generating) (EC 2.5.1.-), encoded by HMPREF1535_RS08250 or HMPREF1535_RS04050.

Genes: HMPREF1535_RS03850, HMPREF1535_RS08250, HMPREF1535_RS04050